One subsystem of Serratia_liquefaciens_S45_bc45__testmultiplegenomes_RAST_fbamodel_SEED_model (TheMEMOLab/SalmonMicrobialGenomeAtlas_SMGA), a genome-scale metabolic model of Serratia liquefaciens: 21 reactions and 55 genes.
The model file names no subsystems; reactions are grouped by the subsystem or pathway that their identifiers have in BiGG, VMH, KEGG or MetaCyc, so a group may be only a fragment of its pathway.

1. ATP oxaloacetate carboxy lyase transphosphorylatingphosphoenolpyruvate forming, EC 4.1.1.49
   ATP + Oxaloacetate → ADP + CO2 + Phosphoenolpyruvate  (cytosol_0)
   Genes: Serratia_liquefaciens_S45_bc45__testmultiplegenomes.RAST.CDS.2233 or Serratia_liquefaciens_S45_bc45__testmultiplegenomes.RAST.CDS.5022

2. ATP pyruvate 2 O phosphotransferase, EC 2.7.1.40
   ADP + Phosphoenolpyruvate + H+ → ATP + Pyruvate  (cytosol_0)
   Genes: Serratia_liquefaciens_S45_bc45__testmultiplegenomes.RAST.CDS.4913 or Serratia_liquefaciens_S45_bc45__testmultiplegenomes.RAST.CDS.4238

3. (S)-Lactate:NAD+ oxidoreductase, EC 1.1.1.27
   NAD + L-Lactate ⇌ NADH + Pyruvate + H+  (cytosol_0)
   Genes: Serratia_liquefaciens_S45_bc45__testmultiplegenomes.RAST.CDS.2943

4. pyruvate thiamin diphosphate acetaldehydetransferase decarboxylating, EC 1.2.4.1, 2.2.1.6, 4.1.1.1
   Pyruvate + TPP + H+ → CO2 + 2-Hydroxyethyl-ThPP  (cytosol_0)
   Genes: (Serratia_liquefaciens_S45_bc45__testmultiplegenomes.RAST.CDS.3416 or Serratia_liquefaciens_S45_bc45__testmultiplegenomes.RAST.CDS.3415) or ((Serratia_liquefaciens_S45_bc45__testmultiplegenomes.RAST.CDS.2099 or Serratia_liquefaciens_S45_bc45__testmultiplegenomes.RAST.CDS.1157 or Serratia_liquefaciens_S45_bc45__testmultiplegenomes.RAST.CDS.1172) and (Serratia_liquefaciens_S45_bc45__testmultiplegenomes.RAST.CDS.1173 or Serratia_liquefaciens_S45_bc45__testmultiplegenomes.RAST.CDS.2100 or Serratia_liquefaciens_S45_bc45__testmultiplegenomes.RAST.CDS.1156)) or (Serratia_liquefaciens_S45_bc45__testmultiplegenomes.RAST.CDS.3444 or Serratia_liquefaciens_S45_bc45__testmultiplegenomes.RAST.CDS.922) or Serratia_liquefaciens_S45_bc45__testmultiplegenomes.RAST.CDS.2777

5. 2-(alpha-Hydroxyethyl)thiamine diphosphate:lipoamide, EC 1.2.4.1
   Lipoamide + 2-Hydroxyethyl-ThPP → TPP + S-Acetyldihydrolipoamide  (cytosol_0)
   Genes: Serratia_liquefaciens_S45_bc45__testmultiplegenomes.RAST.CDS.2777

6. acetyl-CoA:enzyme N6-(dihydrolipoyl)lysine S-acetyltransferase, EC 2.3.1.12
   CoA + S-Acetyldihydrolipoamide → Acetyl-CoA + Dihydrolipoamide  (cytosol_0)
   Genes: Serratia_liquefaciens_S45_bc45__testmultiplegenomes.RAST.CDS.2778

7. rxn00544, EC 4.1.1.1
   2-Hydroxyethyl-ThPP → TPP + Acetaldehyde  (cytosol_0)
   Genes: Serratia_liquefaciens_S45_bc45__testmultiplegenomes.RAST.CDS.922 or Serratia_liquefaciens_S45_bc45__testmultiplegenomes.RAST.CDS.3444

8. Acetaldehyde:NAD+ oxidoreductase, EC 1.2.1.3, 1.2.1.5
   H2O + NAD + Acetaldehyde → NADH + Acetate + 2 H+  (cytosol_0)
   Genes: Serratia_liquefaciens_S45_bc45__testmultiplegenomes.RAST.CDS.2833 or Serratia_liquefaciens_S45_bc45__testmultiplegenomes.RAST.CDS.4631 or Serratia_liquefaciens_S45_bc45__testmultiplegenomes.RAST.CDS.4641 or Serratia_liquefaciens_S45_bc45__testmultiplegenomes.RAST.CDS.4549 or Serratia_liquefaciens_S45_bc45__testmultiplegenomes.RAST.CDS.4667

9. Acetate:CoA ligase (AMP-forming), EC 6.2.1.1
   ATP + CoA + Acetate → PPi + AMP + Acetyl-CoA + H+  (cytosol_0)
   Genes: Serratia_liquefaciens_S45_bc45__testmultiplegenomes.RAST.CDS.1605

10. Ethanol:NAD+ oxidoreductase, EC 1.1.1.1, 1.1.1.71
   NAD + Ethanol ⇌ NADH + H+ + Acetaldehyde  (cytosol_0)
   Genes: Serratia_liquefaciens_S45_bc45__testmultiplegenomes.RAST.CDS.3157 or Serratia_liquefaciens_S45_bc45__testmultiplegenomes.RAST.CDS.1322 or Serratia_liquefaciens_S45_bc45__testmultiplegenomes.RAST.CDS.4312 or Serratia_liquefaciens_S45_bc45__testmultiplegenomes.RAST.CDS.2416 or Serratia_liquefaciens_S45_bc45__testmultiplegenomes.RAST.CDS.2699 or Serratia_liquefaciens_S45_bc45__testmultiplegenomes.RAST.CDS.4668

11. Acetaldehyde:NADP+ oxidoreductase, EC 1.2.1.3, 1.2.1.4, 1.2.1.5
   H2O + NADP + Acetaldehyde → NADPH + Acetate + 2 H+  (cytosol_0)
   Genes: Serratia_liquefaciens_S45_bc45__testmultiplegenomes.RAST.CDS.738 or Serratia_liquefaciens_S45_bc45__testmultiplegenomes.RAST.CDS.2697

12. 2 phospho D glycerate hydro lyase phosphoenolpyruvate forming, EC 4.2.1.11
   2-Phospho-D-glycerate ⇌ H2O + Phosphoenolpyruvate  (cytosol_0)
   Genes: Serratia_liquefaciens_S45_bc45__testmultiplegenomes.RAST.CDS.1107 or Serratia_liquefaciens_S45_bc45__testmultiplegenomes.RAST.CDS.1108

13. D-Glyceraldehyde-3-phosphate:NAD+ oxidoreductase(phosphorylating), EC 1.2.1.12, 1.2.1.59
   NAD + Phosphate + Glyceraldehyde3-phosphate ⇌ NADH + H+ + 1,3-Bisphospho-D-glycerate  (cytosol_0)
   Genes: Serratia_liquefaciens_S45_bc45__testmultiplegenomes.RAST.CDS.3854 or Serratia_liquefaciens_S45_bc45__testmultiplegenomes.RAST.CDS.3855 or Serratia_liquefaciens_S45_bc45__testmultiplegenomes.RAST.CDS.4288

14. ATP:3-phospho-D-glycerate 1-phosphotransferase, EC 2.7.2.3
   ATP + 3-Phosphoglycerate ⇌ ADP + 1,3-Bisphospho-D-glycerate  (cytosol_0)
   Genes: Serratia_liquefaciens_S45_bc45__testmultiplegenomes.RAST.CDS.2851

15. D glyceraldehyde 3 phosphate aldose ketose isomerase, EC 5.3.1.1
   Glyceraldehyde3-phosphate ⇌ Glycerone-phosphate  (cytosol_0)
   Genes: Serratia_liquefaciens_S45_bc45__testmultiplegenomes.RAST.CDS.2049

16. 2-Phospho-D-glycerate 2,3-phosphomutase, EC 5.4.2.1, 5.4.2.11, 5.4.2.12
   2-Phospho-D-glycerate ⇌ 3-Phosphoglycerate  (cytosol_0)
   Genes: (Serratia_liquefaciens_S45_bc45__testmultiplegenomes.RAST.CDS.550 or Serratia_liquefaciens_S45_bc45__testmultiplegenomes.RAST.CDS.1248 or Serratia_liquefaciens_S45_bc45__testmultiplegenomes.RAST.CDS.551) or Serratia_liquefaciens_S45_bc45__testmultiplegenomes.RAST.CDS.2032

17. Salicin 6-phosphate glucohydrolase, EC 3.2.1.86
   H2O + Salicin-6P → beta-D-Glucose 6-phosphate + Saligenin  (cytosol_0)
   Genes: Serratia_liquefaciens_S45_bc45__testmultiplegenomes.RAST.CDS.1068 or Serratia_liquefaciens_S45_bc45__testmultiplegenomes.RAST.CDS.4749 or Serratia_liquefaciens_S45_bc45__testmultiplegenomes.RAST.CDS.1799 or Serratia_liquefaciens_S45_bc45__testmultiplegenomes.RAST.CDS.2692 or Serratia_liquefaciens_S45_bc45__testmultiplegenomes.RAST.CDS.1067 or Serratia_liquefaciens_S45_bc45__testmultiplegenomes.RAST.CDS.1357 or Serratia_liquefaciens_S45_bc45__testmultiplegenomes.RAST.CDS.4555 or Serratia_liquefaciens_S45_bc45__testmultiplegenomes.RAST.CDS.5328

18. beta-D-Glucose 6-phosphate ketol-isomerase, EC 5.3.1.9
   beta-D-Glucose 6-phosphate ⇌ D-fructose-6-phosphate  (cytosol_0)
   Genes: Serratia_liquefaciens_S45_bc45__testmultiplegenomes.RAST.CDS.2650 or Serratia_liquefaciens_S45_bc45__testmultiplegenomes.RAST.CDS.2375

19. Arbutin 6-phosphate glucohydrolase, EC 3.2.1.86
   H2O + Arbutin-6P → Quinol + beta-D-Glucose 6-phosphate  (cytosol_0)
   Genes: Serratia_liquefaciens_S45_bc45__testmultiplegenomes.RAST.CDS.1067 or Serratia_liquefaciens_S45_bc45__testmultiplegenomes.RAST.CDS.1357 or Serratia_liquefaciens_S45_bc45__testmultiplegenomes.RAST.CDS.4555 or Serratia_liquefaciens_S45_bc45__testmultiplegenomes.RAST.CDS.5328 or Serratia_liquefaciens_S45_bc45__testmultiplegenomes.RAST.CDS.1799 or Serratia_liquefaciens_S45_bc45__testmultiplegenomes.RAST.CDS.2692 or Serratia_liquefaciens_S45_bc45__testmultiplegenomes.RAST.CDS.1068 or Serratia_liquefaciens_S45_bc45__testmultiplegenomes.RAST.CDS.4749

20. alpha-D-Glucose 1-phosphate 1,6-phosphomutase, EC 5.4.2.2, 5.4.2.5
   D-glucose-6-phosphate → Glucose-1-phosphate  (cytosol_0)
   Genes: Serratia_liquefaciens_S45_bc45__testmultiplegenomes.RAST.CDS.603 or Serratia_liquefaciens_S45_bc45__testmultiplegenomes.RAST.CDS.604

21. D glucose 1 epimerase, EC 5.1.3.3
   D-Glucose ⇌ beta-D-Glucose  (cytosol_0)
   Genes: Serratia_liquefaciens_S45_bc45__testmultiplegenomes.RAST.CDS.548

Subsystem: Glycolysis / Gluconeogenesis